Reactions with no subsystem in Klebsiella pneumoniae ATCC BAA 1705
Subsystem of AGORA2 Klebsiella pneumoniae ATCC BAA 1705, a genome-scale metabolic model of Klebsiella pneumoniae ATCC BAA 1705, version 2.01. It holds 1 reaction.

reaction | equation | compartment | EC | gene rule | PMID
bio1 | 0.0030965 10-Formyltetrahydrofolate + 0.0030965 2-Demethylmenaquinone 8 + 0.0030965 5-Methyltetrahydrofolate + 0.0030965 acyl carrier protein + 0.025011 Peptidoglycan polymer (n subunits) + 0.0030965 Adenosylcobalamin + 0.42793 L-alanine + 0.0030965 S-Adenosyl-L-methionine + 0.2467 L-arginine + 0.20083 L-asparagine + 0.20083 L-aspartate + 40.1102 ATP + 0.0030965 calcium(2+) + 0.0030965 Chloride + 0.010648 cardiolipin (tetraoctadecanoyl, n-C18:0) + 0.010648 cardiolipin (14-methyl-hexadecanoyl, anteiso-C17) + 0.010648 cardiolipin (15-methyl-hexadecanoyl, iso-C17) + 0.0030965 CoA + 0.0030965 Co2+ + 0.025011 core oligosaccharide lipid A + 0.084104 CTP + 0.0030965 Cu2+ + 0.076147 L-cysteine + 0.013745 dATP + 0.018294 dCTP + 0.018294 dGTP + DNA replication + 0.02504 dTDP-L-rhamnose + 0.013745 dTTP + 0.0030965 FAD + 0.0030965 Fe2+ + 0.0030965 Fe3+ + 0.21909 L-glutamine + 0.21909 L-glutamate + 0.50987 Glycine + 0.0030965 Reduced glutathione + 0.13541 GTP + 35.5403 H2O + 0.079264 L-histidine + 0.2418 L-isoleucine + 0.0030965 potassium + 0.02504 KDO(2)-lipid IV(A) with laurate + 0.37539 L-leucine + 0.28544 L-lysine + 0.1278 L-methionine + 0.0030965 magnesium + 0.0030965 Mn2+ + 0.0030965 Menaquinone 8 + 0.0030965 NAD+ + 0.0030965 NADP+ + 0.010648 phosphatidylethanolamine (dioctadecanoyl, n-C18:0) + 0.010648 Phosphatidylethanolamine (14-methyl-hexadecanoyl, anteiso-C17) + 0.010648 Phosphatidylethanolamine (15-methyl-hexadecanoyl, iso-C17) + 0.010648 Phosphatidylglycerol (dioctadecanoyl, n-C18:0) + 0.010648 Phosphatidylglycerol (14-methyl-hexadecanoyl, anteiso-C17) + 0.010648 Phosphatidylglycerol (15-methyl-hexadecanoyl, iso-C17) + 0.15452 L-phenylalanine + 0.0030965 Protoheme + 0.18435 L-proline + Protein biosynthesis + 0.0030965 Putrescine + 0.0030965 Pyridoxal 5-phosphate + 0.0030965 Ubiquinone-8 + 0.0030965 Riboflavin + RNA transcription + 0.17946 L-serine + 0.0030965 Siroheme + 0.0030965 sulfate + 0.0030965 Spermidine + 0.0030965 5,6,7,8-Tetrahydrofolate + 0.0030965 Thiamine diphosphate + 0.21107 L-threonine + 0.047202 L-tryptophan + 0.12068 L-tyrosine + 0.025011 Undecaprenyl diphosphate + 0.090832 UTP + 0.35223 L-valine + 0.0030965 Zinc → 0.025011 Peptidoglycan polymer (n-1 subunits) + 40 ADP + 0.0030965 apoprotein + Produced biomass + 0.0030965 Cobinamide + 0.0030965 5,6-Dimethylbenzimidazole + 40 H+ + 39.9969 phosphate + 0.4846 Diphosphate | cytoplasm | - | - | -